One subsystem of SRR9206461.asm1 (Gibbons-Lab/2021_microbiome_course_data), a genome-scale metabolic model of an organism or community that the file does not name: 18 reactions and 16 genes.
The model file names no subsystems; reactions are grouped by the subsystem or pathway that their identifiers have in BiGG, VMH, KEGG or MetaCyc, so a group may be only a fragment of its pathway.

1. 3-deoxy-D-arabino-heptulosonate 7-phosphate synthetase, EC 2.5.1.54
   D-Erythrose 4-phosphate + H2O + Phosphoenolpyruvate -> 2-Dehydro-3-deoxy-D-arabino-heptonate 7-phosphate + Phosphate  (cytosol)
   Genes: k141_37_241

2. 3-dehydroquinate synthase, EC 4.2.3.4
   2-Dehydro-3-deoxy-D-arabino-heptonate 7-phosphate -> 3-Dehydroquinate + Phosphate  (cytosol)
   Genes: k141_67_41

3. 3-dehydroquinate dehydratase, irreversible, EC 4.2.1.10
   3-Dehydroquinate -> 3-Dehydroshikimate + H2O  (cytosol)
   Genes: k141_12_56 or k141_37_319 or k141_67_41

4. Shikimate dehydrogenase, EC 1.1.1.25, 1.1.1.282
   3-Dehydroshikimate + H+ + NADPH <-> NADP+ + Shikimate  (cytosol)
   Genes: k141_62_40 or k141_67_41

5. Shikimate kinase, EC 2.7.1.71
   ATP + Shikimate -> ADP + H+ + Shikimate 5-phosphate  (cytosol)
   Genes: k141_35_174 or k141_67_41

6. 3-phosphoshikimate 1-carboxyvinyltransferase, EC 2.5.1.19
   Phosphoenolpyruvate + Shikimate 5-phosphate <-> 5-O-(1-Carboxyvinyl)-3-phosphoshikimate + Phosphate  (cytosol)
   Genes: k141_12_18 or k141_67_41

7. Chorismate synthase, EC 4.2.3.5
   5-O-(1-Carboxyvinyl)-3-phosphoshikimate -> Chorismate + Phosphate  (cytosol)
   Genes: k141_12_17

8. Chorismate mutase, EC 5.4.99.5
   Chorismate -> Prephenate  (cytosol)
   Genes: k141_37_241 or k141_37_242

9. Prephenate dehydrogenase, EC 1.3.1.12
   NAD+ + Prephenate -> 3-(4-Hydroxyphenyl)pyruvate + CO2 + NADH  (cytosol)
   Genes: k141_12_18 or k141_21_11

10. Tyrosine transaminase, EC 2.6.1.1, 2.6.1.5, 2.6.1.57, 2.6.1.9
   2-Oxoglutarate + L-Tyrosine <-> 3-(4-Hydroxyphenyl)pyruvate + L-Glutamate  (cytosol)
   Genes: k141_35_30 or k141_40_24 or k141_40_40 or k141_59_157

11. Phenylalanine transaminase, EC 2.6.1.1, 2.6.1.5, 2.6.1.57, 2.6.1.9
   2-Oxoglutarate + L-Phenylalanine <-> L-Glutamate + Phenylpyruvate  (cytosol)
   Genes: k141_35_30 or k141_40_24 or k141_40_40 or k141_59_157

12. Prephenate dehydratase, EC 4.2.1.51, 4.2.1.91
   H+ + Prephenate -> CO2 + H2O + Phenylpyruvate  (cytosol)
   Genes: k141_37_242

13. Anthranilate phosphoribosyltransferase, EC 2.4.2.18
   Anthranilate + 5-Phospho-alpha-D-ribose 1-diphosphate -> Diphosphate + N-(5-Phospho-D-ribosyl)anthranilate  (cytosol)

14. Phosphoribosylanthranilate isomerase (irreversible), EC 5.3.1.24
   N-(5-Phospho-D-ribosyl)anthranilate -> 1-(2-Carboxyphenylamino)-1-deoxy-D-ribulose 5-phosphate  (cytosol)

15. Indole-3-glycerol-phosphate synthase, EC 4.1.1.48
   1-(2-Carboxyphenylamino)-1-deoxy-D-ribulose 5-phosphate + H+ -> C'-(3-Indolyl)-glycerol 3-phosphate + CO2 + H2O  (cytosol)

16. Tryptophan synthase (indoleglycerol phosphate), EC 4.2.1.20
   C'-(3-Indolyl)-glycerol 3-phosphate + L-Serine -> Glyceraldehyde 3-phosphate + H2O + L-Tryptophan  (cytosol)

17. Tryptophanase (L-tryptophan), EC 4.1.99.1
   H2O + L-Tryptophan <-> Indole + Ammonium + Pyruvate  (cytosol)
   Genes: k141_37_434

18. Tryptophan synthase (indole), EC 4.2.1.122, 4.2.1.20
   Indole + L-Serine -> H2O + L-Tryptophan  (cytosol)
   Genes: k141_62_68

Genes: k141_37_241, k141_37_242, k141_12_17, k141_67_41, k141_12_56, k141_37_319, k141_35_30, k141_40_24, k141_40_40, k141_59_157, k141_12_18, k141_21_11, k141_62_40, k141_35_174, k141_37_434, k141_62_68

Subsystem: Tyrosine, Tryptophan, and Phenylalanine Metabolism